1,3-propanediol biosynthesis (engineered) in an organism or community that the file does not name
Subsystem of Generated by homology with MetaCyc database (JunGeng/Microbiota-D3), a genome-scale metabolic model of an organism or community that the file does not name. It holds 3 reactions and 8 genes.

1. glucokinase;alpha-D-glucopyranose 6-kinase;ATP:D-glucose 6-phosphotransferase;hexokinase, EC 2.7.1.1, 2.7.1.2
   ATP + D-Glucose -> ADP + D-glucose-6-phosphate + H+  (system)
   Genes: WP_003528183.1 or WP_003528579.1 or WP_003531626.1 or WP_003532771.1 or WP_081446289.1

2. phosphohexose isomerase;phosphoglucose isomerase;glucose-6-phosphate isomerase;Glucose-6-phosphate isomerase;glucose 6-phosphate isomerase, EC 5.3.1.9
   D-glucose-6-phosphate <-> beta-D-fructofuranose 6-phosphate  (system)
   Genes: WP_003527985.1

3. 6-phosphofructokinase;6-phosphofructose kinase, EC 2.7.1.11
   ATP + beta-D-fructofuranose 6-phosphate -> ADP + beta-D-fructose 1,6-bisphosphate + H+  (system)
   Genes: WP_044928678.1 or WP_117755714.1

Genes: WP_003528183.1, WP_003528579.1, WP_003531626.1, WP_003532771.1, WP_081446289.1, WP_044928678.1, WP_117755714.1, WP_003527985.1